Lactobacillus taiwanensis strain 601y (Tjmoutinho/Lactobacillus), a genome-scale metabolic model of Lactobacillus taiwanensis: subsystems with one or two reactions
The model file names no subsystems; reactions are grouped by the subsystem or pathway that their identifiers have in BiGG, VMH, KEGG or MetaCyc, so a group may be only a fragment of its pathway.

- H2O + NAD + trans-2-Methyl-5-isopropylhexa-2,5-dienal <=> NADH + 2 H+ + trans-2-Methyl-5-isopropylhexa-2,5-dienoic acid in the cytosol. trans-2-Methyl-5-isopropylhexa-2,5-dienal dehydrogenase (EC 1.2.1.-), encoded by 508451_._7_._peg_._860.
- H2O + NAD + cis-2-Methyl-5-isopropylhexa-2,5-dienal <=> NADH + 2 H+ + cis-2-Methyl-5-isopropylhexa-2,5-dienoic acid in the cytosol. cis-2-Methyl-5-isopropylhexa-2,5-dienal dehydrogenase (EC 1.2.1.-), encoded by 508451_._7_._peg_._860.
Subsystem: Limonene and pinene degradation

- S-Ribosylhomocysteine => Homocysteine + 4-5-dihydroxy-2-3-pentanedione in the cytosol. S-ribosylhomocysteine lyase (EC 4.4.1.21), encoded by 508451_._7_._peg_._1454.
Subsystem: S-adenosyl-L-methionine cycle I

- ATP + D-fructose-6-phosphate <=> ADP + H+ + D-fructose-1,6-bisphosphate in the cytosol. ATP:D-fructose-6-phosphate 1-phosphotransferase (EC 2.7.1.11), encoded by 508451_._7_._peg_._1519 or (508451_._7_._peg_._1157 or 508451_._7_._peg_._1158).
- D-fructose-1,6-bisphosphate <=> Glycerone-phosphate + Glyceraldehyde3-phosphate in the cytosol. D-fructose-1,6-bisphosphate D-glyceraldehyde-3-phosphate-lyase (glycerone-phosphate-forming) (EC 4.1.2.13), encoded by 508451_._7_._peg_._2162.
Subsystem: Methane metabolism

- ATP + CoA + Citrate <=> ADP + Phosphate + Acetyl-CoA + Oxaloacetate in the cytosol. acetyl-CoA:oxaloacetate C-acetyltransferase [(pro-S)-carboxymethyl-forming, ADP-phosphorylating] (EC 2.3.3.8), encoded by 508451_._7_._peg_._237.
- L-Malate <=> H2O + Fumarate in the cytosol. (S)-malate hydro-lyase (fumarate-forming) (EC 4.2.1.2), encoded by 508451_._7_._peg_._1933.
Subsystem: Citrate cycle (TCA cycle)

- H2O + PPi => 2 Phosphate + H+ in the cytosol. diphosphate phosphohydrolase (EC 3.6.1.1), encoded by 508451_._7_._peg_._535.
Subsystem: (aminomethyl)phosphonate degradation

- H2O + N-Acetyl-beta-alanine <=> Acetate + beta-Alanine in the cytosol. N-Acetyl-beta-alanine amidohydrolase (EC 3.5.1.21), encoded by 508451_._7_._peg_._724.
Subsystem: beta-Alanine metabolism

- CTP + Ciliatine <=> PPi + H+ + CMPciliatine in the cytosol. CTP:ethanolamine-phosphate cytidylyltransferase (EC 2.7.7.14), encoded by 508451_._7_._peg_._44.
Subsystem: Phosphonate and phosphinate metabolism

- D-Mucic acid => H2O + 5-Dehydro-4-deoxy-D-glucarate in the cytosol. galactarate hydro-lyase (5-dehydro-4-deoxy-D-glucarate-forming) (EC 4.2.1.42), encoded by 508451_._7_._peg_._1475.
- Phosphate + H+ + GDP-L-galactose <=> GDP + L-Galactose 1-phosphate in the cytosol. rxn07493 (EC 2.7.7.-, 2.7.7.69), encoded by 508451_._7_._peg_._1552.
Subsystem: Ascorbate and aldarate metabolism

- ATP + Acetate <=> ADP + Acetylphosphate in the cytosol. ATP:acetate phosphotransferase (EC 2.7.2.1, 2.7.2.15), encoded by 508451_._7_._peg_._1614 or 508451_._7_._peg_._294.
- Phosphate + Acetyl-CoA <=> CoA + Acetylphosphate in the cytosol. acetyl-CoA:phosphate acetyltransferase (EC 2.3.1.8), encoded by 508451_._7_._peg_._322.
Subsystem: Taurine and hypotaurine metabolism

- H2O + NAD + beta-Alanopine <=> NADH + Pyruvate + H+ + beta-Alanine in the cytosol. N-(D-1-carboxyethyl)-beta-alanine:NAD+ oxidoreductase (beta-alanine-forming) (EC 1.5.1.26), encoded by 508451_._7_._peg_._1404.
Subsystem: pyruvate fermentation to opines

- NAD + CoA + Acetaldehyde <=> NADH + Acetyl-CoA + H+ in the cytosol. acetaldehyde:NAD+ oxidoreductase (CoA-acetylating) (EC 1.2.1.10), encoded by 508451_._7_._peg_._1268.
- L-Phenylalanine + H+ => CO2 + Phenethylamine in the cytosol. L-phenylalanine carboxy-lyase (phenylethylamine-forming) (EC 4.1.1.28, 4.1.1.53), encoded by 508451_._7_._peg_._1870.
Subsystem: Phenylalanine metabolism

- 2 Acetyl-CoA <=> CoA + Acetoacetyl-CoA in the cytosol. Acetyl-CoA:acetyl-CoA C-acetyltransferase (EC 2.3.1.9), encoded by 508451_._7_._peg_._73 or 508451_._7_._peg_._73.
- NAD + 1-Alcohol <=> NADH + H+ + RCHO in the cytosol. primary_alcohol:NAD+ oxidoreductase (EC 1.1.1.1, 1.1.1.71), encoded by 508451_._7_._peg_._1268 or 508451_._7_._peg_._1574 or 508451_._7_._peg_._909.
Subsystem: Fatty Acid Degradation

- H2O + 2 H+ + Citrulline <=> CO2 + NH3 + Ornithine in the cytosol. L-Citrulline N5-carbamoyldihydrolase (EC 3.5.1.20), encoded by 508451_._7_._peg_._1050 or 508451_._7_._peg_._935.
Subsystem: L-proline biosynthesis II (from arginine)

- UDP-N-acetyl-D-mannosamine + Undecaprenyl diphospho N-acetyl-glucosamine <=> UDP + N-Acetyl-beta-D-mannosaminyl-1,4-N-acetyl-D- glucosaminyldiphosphoundecaprenol in the cytosol. UDP-N-acetyl-D-mannosamine:N-acetyl-beta-D-glucosaminyldiphosphoundecaprenol beta-1,4-N-acetylmannosaminyltransferase (EC 2.4.1.187), encoded by 508451_._7_._peg_._1240.
Subsystem: poly(ribitol phosphate) wall teichoic acid biosynthesis I (B. subtilis)

- S-Adenosyl-L-methionine + Cycloartenol <=> S-Adenosyl-homocysteine + H+ + 24-Methylenecycloartanol in the cytosol. rxn07312 (EC 2.1.1.41), encoded by 508451_._7_._peg_._1403.
- S-Adenosyl-L-methionine + Zymosterol <=> S-Adenosyl-homocysteine + H+ + Fecosterol in the cytosol. S-Adenosyl-L-methionine:zymosterol C-methyltransferase (EC 2.1.1.41), encoded by 508451_._7_._peg_._1403.
Subsystem: Steroid biosynthesis

- 2 Sucrose <=> D-Glucose + 1F-beta-D-Fructosylsucrose in the cytosol. sucrose:sucrose 1'-beta-D-fructosyltransferase (EC 2.4.1.99), encoded by 508451_._7_._peg_._1237.
Subsystem: fructan biosynthesis

- Glycerol [cytosol] <=> Glycerol [extracellular]. glycerol transport in/out via diffusion reversible, encoded by 508451_._7_._peg_._2175.
Subsystem: glycerol degradation I

- ATP + Dephospho-CoA <=> Adenine + 2'-(5''-triphosphoribosyl)-3'-dephospho-CoA in the cytosol. ATP:3'-dephospho-CoA 5-triphosphoribosyltransferase (EC 2.4.2.52, 2.7.8.25), encoded by 508451_._7_._peg_._216.
Subsystem: citrate lyase activation

- L-Arginine + Glyceraldehyde3-phosphate <=> Phosphate + H+ + L-N2-(2-Carboxyethyl)arginine in the cytosol. rxn03762 (EC 2.5.1.66), encoded by 508451_._7_._peg_._851.
Subsystem: Clavulanic acid biosynthesis

- ATP + Riboflavin <=> ADP + FMN + H+ in the cytosol. ATP:riboflavin 5'-phosphotransferase (EC 2.7.1.26), encoded by 508451_._7_._peg_._1390 and 508451_._7_._peg_._1390.
- ATP + FMN => PPi + FAD in the cytosol. ATP:FMN adenylyltransferase (EC 2.7.7.2), encoded by 508451_._7_._peg_._1390 and 508451_._7_._peg_._1390.
Subsystem: Riboflavin metabolism

- Sedoheptulose 1,7-bisphosphate <=> Glycerone-phosphate + D-Erythrose4-phosphate in the cytosol. Sedoheptulose 1,7-bisphosphate D-glyceraldehyde-3-phosphate-lyase (EC 4.1.2.-, 4.1.2.13), encoded by 508451_._7_._peg_._2162.
- Phosphate + D-fructose-6-phosphate => H2O + Acetylphosphate + D-Erythrose4-phosphate in the cytosol. D-fructose-6-phosphate D-erythrose-4-phosphate-lyase (adding phosphate; acetyl-phosphate-forming) (EC 4.1.2.22), encoded by 508451_._7_._peg_._1727.
Subsystem: Carbon fixation in photosynthetic organisms

- H2O + Acetyl-CoA + Acetoacetyl-CoA => CoA + H+ + HMG-CoA in the cytosol. acetyl-CoA:acetoacetyl-CoA C-acetyltransferase (thioester-hydrolysing, carboxymethyl-forming) (EC 2.3.3.10, 4.1.3.5), encoded by 508451_._7_._peg_._75.
Subsystem: Synthesis and degradation of ketone bodies

- CMP + 2 H+ + Plasmenylethanolamine <=> CDPethanolamine + 1-Alkenyl-2-acylglycerol in the cytosol. rxn07261 (EC 2.7.8.1), encoded by 508451_._7_._peg_._177.
- CDPethanolamine + 1-Alkyl-2-acylglycerol <=> CMP + 2 H+ + 1-Alkyl-2-acylglycerophosphoethanolamine in the cytosol. CDPethanolamine:1-alkyl-2-acylglycerol ethanolaminephosphotransferase (EC 2.7.8.1), encoded by 508451_._7_._peg_._177.
Subsystem: Ether lipid metabolism

- UDP-galactose + Undecaprenylphosphate <=> UMP + alpha-D-Galactosyl-diphosphoundecaprenol in the cytosol. UDP galactose:undecaprenyl-phosphate galactose phosphotransferase (EC 2.7.8.6), encoded by 508451_._7_._peg_._120.
Subsystem: succinoglycan biosynthesis

- H2O + NAD + 1-Hydroxy-2-naphthaldehyde <=> NADH + 2 H+ + 1-Hydroxy-2-naphthoate in the cytosol. rxn03921 (EC 1.2.1.-), encoded by 508451_._7_._peg_._860.
- H2O + NAD + o-Formylbenzoic acid <=> NADH + 2 H+ + Phthalate in the cytosol. 2-formylbenzoate:NAD+ oxidoreductase (EC 1.2.1.78), encoded by 508451_._7_._peg_._860.
Subsystem: Polycyclic aromatic hydrocarbon degradation

- 2-Oxo-6-aminocaproate => H2O + H+ + delta1-Piperideine-2-carboxylate in the cytosol. 6-Amino-2-oxohexanoate cyclation, no gene assigned.
Subsystem: Lysine degradation

- NAD + trans-3-Chloro-2-propene-1-ol <=> NADH + H+ + 3-Chloroallyl aldehyde in the cytosol. trans-3-Chloro-2-propene-1-ol:NAD+ oxidoreductase (EC 1.1.1.1), encoded by 508451_._7_._peg_._1268 or 508451_._7_._peg_._1574 or 508451_._7_._peg_._909.
- NAD + cis-3-Chloro-2-propene-1-ol <=> NADH + H+ + cis-3-Chloroallyl aldehyde in the cytosol. cis-3-Chloro-2-propene-1-ol:NAD+ oxidoreductase (EC 1.1.1.1), encoded by 508451_._7_._peg_._1268 or 508451_._7_._peg_._1574 or 508451_._7_._peg_._909.
Subsystem: Chloroalkane and chloroalkene degradation

- S-Adenosyl-L-methionine + Apigenin <=> S-Adenosyl-homocysteine + H+ + Acacetin in the cytosol. S-Adenosyl-L-methionine:5,7,4'-trihydroxyflavone 4'-O-methyltransferase (EC 2.1.1.75), encoded by 508451_._7_._peg_._1371.
Subsystem: Flavone and flavonol biosynthesis

- ACTN <=> (S)-Acetoin in the cytosol. (R)-Acetoin racemase (EC 5.1.2.4), encoded by 508451_._7_._peg_._1337.
Subsystem: Butanoate metabolism

- Isopentenyldiphosphate + Farnesyldiphosphate => PPi + H+ + trans,trans,cis-Geranylgeranyl diphosphate in the cytosol. Farnesyl diphosphate:Isopentenyl diphosphate farnesyl cistransferase (EC 2.5.1.-), encoded by 508451_._7_._peg_._1378.
Subsystem: rubber biosynthesis

- H2O + NADP + Nitrite <=> NADPH + H+ + Nitrate in the cytosol. nitrite:NADP+ oxidoreductase (EC 1.7.1.2, 1.7.1.3), encoded by 508451_._7_._peg_._84.
Subsystem: Nitrogen metabolism

- DMAPP + Leachianone G <=> PPi + H+ + Sophoraflavanone G in the cytosol. dimethylallyl-diphosphate:leachianone-G 2''-dimethylallyltransferase (EC 2.5.1.71), encoded by 508451_._7_._peg_._67.
Subsystem: sophoraflavanone G biosynthesis

- Phosphoenolpyruvate + Glycerone <=> Pyruvate + Glycerone-phosphate in the cytosol. Phosphoenolpyruvate:glycerone phosphotransferase (EC 2.7.1.121), encoded by 508451_._7_._peg_._1825 or 508451_._7_._peg_._1825 or 508451_._7_._peg_._1826 or 508451_._7_._peg_._1827.
Subsystem: glycerol degradation V

- NAD + 6-Phospho-D-gluconate <=> NADH + CO2 + D-Ribulose5-phosphate in the cytosol. rxn11040 (EC 1.1.1.343, 1.1.1.44), encoded by 508451_._7_._peg_._1122.
Subsystem: heterolactic fermentation

- ADP [cytosol] + Phosphate [cytosol] + 4 H+ [extracellular] <=> H2O [cytosol] + ATP [cytosol] + 3 H+ [cytosol]. F(1)-ATPase (EC 3.6.3.14, 7.1.2.2), encoded by 508451_._7_._peg_._208 and 508451_._7_._peg_._209 and 508451_._7_._peg_._210 and 508451_._7_._peg_._211 and 508451_._7_._peg_._212.
Subsystem: ATP biosynthesis

- L-Alanine <=> D-Alanine in the cytosol. alanine racemase (EC 5.1.1.1), encoded by 508451_._7_._peg_._2203 or 508451_._7_._peg_._1981.
- ATP + 2 D-Alanine => ADP + Phosphate + H+ + Ala-Ala in the cytosol. D-AlanineD-Alanine ligase (ADP-forming) (EC 6.3.2.4), no gene assigned.
Subsystem: D-Alanine metabolism

- CTP + KDO => PPi + H+ + CMP-KDO in the cytosol. CTP:3-deoxy-D-manno-octulosonate cytidylyltransferase (EC 2.7.7.38), encoded by 508451_._7_._peg_._1379.
Subsystem: Lipopolysaccharide biosynthesis

- D-Lactate + Ubiquinone-8 => Pyruvate + Ubiquinol-8 in the cytosol. D-lactate dehydrogenase (EC 1.1.-.-, 1.1.2.4, 1.1.5.-), encoded by 508451_._7_._peg_._1059.
Subsystem: superpathway of methylglyoxal degradation

- NADH + H+ + Ubiquinone-8 => NAD + Ubiquinol-8 in the cytosol. dihydronicotinamide adenine dinucleotide-coenzyme Q reductase (EC 1.6.5.2, 1.6.5.3, 1.6.5.9), encoded by 508451_._7_._peg_._1854.
Subsystem: aerobic respiration I (cytochrome c)

- H2O + 2'-Hydroxybiphenyl-2-sulfinate <=> Sulfite + 2-Biphenylol in the cytosol. 2'-hydroxybiphenyl-2-sulfinate sulfohydrolase (EC 3.13.1.3), encoded by 508451_._7_._peg_._838.
Subsystem: dibenzothiophene desulfurization

- H2O + 3-Ketolactose <=> beta-D-Glucose + 3-Keto-beta-D-galactose in the cytosol. 3-Ketolactose galactohydrolase (EC 3.2.1.23), encoded by 508451_._7_._peg_._348.
Subsystem: lactose degradation II

- Violaxanthin <=> Neoxanthin in the cytosol. violaxanthin-neoxanthin isomerase (epoxide-opening) (EC 5.3.99.9), encoded by 508451_._7_._peg_._1007 or 508451_._7_._peg_._785.
- 9'-cis-Neoxanthin <=> 9-cis-Violaxanthin in the cytosol. violaxanthin-neoxanthin isomerase (epoxide-opening) (EC 5.3.99.9), encoded by 508451_._7_._peg_._1007 or 508451_._7_._peg_._785.
Subsystem: Carotenoid biosynthesis

- (Z)-Phenylacetaldehyde oxime <=> H2O + Benzyl cyanide in the cytosol. (Z)-phenylacetaldehyde-oxime hydro-lyase (EC 4.99.1.7), encoded by 508451_._7_._peg_._2203.
Subsystem: Cyanoamino acid metabolism

- Isopentenyldiphosphate + Geranylgeranyl diphosphate => PPi + H+ + pendp in the cytosol. geranylgeranyl-diphosphate:isopentenyl-diphosphate transtransferase (EC 2.5.1.81), encoded by 508451_._7_._peg_._514.
Subsystem: ophiobolin F biosynthesis

- NADH + H+ + Chloral hydrate <=> H2O + NAD + Trichloroethanol in the cytosol. Trichloroethanol:NAD+ oxidoreductase (EC 1.1.1.1), encoded by 508451_._7_._peg_._1268 or 508451_._7_._peg_._1574 or 508451_._7_._peg_._909.
Subsystem: Metabolism of xenobiotics by cytochrome P450

- CMP-N-acetylneuraminate + GM3 <=> CMP + H+ + GD3 in the cytosol. CMP-N-acetylneuraminate:alpha-N-acetylneuraminyl-2,3-beta-D-galactoside alpha-2,8-N-acetylneuraminyltransferase (EC 2.4.99.8), encoded by 508451_._7_._peg_._1325.
- H2O + GM1 <=> Galactose + GM2 in the cytosol. D-Galactosyl-N-acetyl-D-galactosaminyl-(N-acetylneuraminyl)-D- galactosyl-D-glucosylceramide galactohydrolase (EC 3.2.1.23), encoded by 508451_._7_._peg_._348.
Subsystem: Glycosphingolipid biosynthesis - ganglio series

- NADPH + H+ + N2-Acetyl-L-aminoadipyl-delta-phosphate => NADP + Phosphate + N2-Acetyl-L-aminoadipate semialdehyde in the cytosol. rxn04658 (EC 1.2.1.-), encoded by 508451_._7_._peg_._860.
Subsystem: L-lysine biosynthesis V

- NAD + Glycerol <=> NADH + H+ + D-Glyceraldehyde in the cytosol. Glycerol:NAD+ oxidoreductase (EC 1.1.1.-, 1.1.1.1, 1.1.1.21), encoded by 508451_._7_._peg_._1268 or 508451_._7_._peg_._1574 or 508451_._7_._peg_._909.
Subsystem: Glycerolipid metabolism

- H2O + H+ + 5'-Deoxy-5-fluorocytidine <=> NH3 + Doxifluridine in the cytosol. 5'-deoxy-5-fluorocytidine aminohydrolase (EC 3.5.4.5), encoded by 508451_._7_._peg_._1322.
Subsystem: Drug metabolism - other enzymes

- CO2 + 2-Oxobutyrate <=> H+ + Methyloxaloacetate in the cytosol. methyloxaloacetate carboxy-lyase (2-oxobutanoate-forming) (EC 4.1.1.3), encoded by 508451_._7_._peg_._489.
Subsystem: C5-Branched dibasic acid metabolism

- ATP + Sedoheptulose7-phosphate <=> ADP + H+ + Sedoheptulose 1,7-bisphosphate in the cytosol. ATP:Sedoheptulose 7-phosphate 1-phosphotransferase (EC 2.7.1.11), encoded by 508451_._7_._peg_._1519 or (508451_._7_._peg_._1157 or 508451_._7_._peg_._1158).
Subsystem: sedoheptulose bisphosphate bypass

- NADP + D-glucose-6-phosphate <=> NADPH + H+ + 6-phospho-D-glucono-1-5-lactone in the cytosol. D-glucose-6-phosphate:NADP+ 1-oxidoreductase (EC 1.1.1.363, 1.1.1.49), encoded by 508451_._7_._peg_._1628.
Subsystem: pentose phosphate pathway (oxidative branch) I

- ATP + L-Glutamate + Dihydropteroate => ADP + Phosphate + H+ + Dihydrofolate in the cytosol. 7,8-dihydropteroate:L-glutamate ligase (ADP-forming) (EC 6.3.2.12, 6.3.2.17), encoded by 508451_._7_._peg_._189 and 508451_._7_._peg_._189.
- ATP + L-Glutamate + Tetrahydrofolate => ADP + Phosphate + H+ + THF-L-glutamate in the cytosol. Tetrahydrofolate:L-glutamate gamma-ligase (ADP-forming) (EC 6.3.2.17), encoded by 508451_._7_._peg_._189 and 508451_._7_._peg_._189.
Subsystem: Folate biosynthesis

- D-Arabinonate <=> H2O + 2-Dehydro-3-deoxy-D-xylonate in the cytosol. D-Arabinonate hydro-lyase (EC 4.2.1.5), encoded by 508451_._7_._peg_._2180 or 508451_._7_._peg_._380.
Subsystem: superpathway of pentose and pentitol degradation

- 1-4-Dihydroxy-2-naphthoate + Farnesylfarnesylgeraniol => CO2 + PPi + 2-Demethylmenaquinol 8 in the cytosol. 1,4-dihydroxy-2-naphthoate octaprenyltransferase (EC 2.5.1.74), no gene assigned.
- S-Adenosyl-L-methionine + 2-Demethylmenaquinol 8 => S-Adenosyl-homocysteine + H+ + Menaquinol 8 in the cytosol. S-adenosylmethione:2-demthylmenaquinole methyltransferase (menaquinone 8) (EC 2.1.1.163), no gene assigned.
Subsystem: superpathway of chorismate metabolism

- UDP-N-acetylglucosamine + Undecaprenylphosphate => UMP + Undecaprenyl diphospho N-acetyl-glucosamine in the cytosol. UDP-N-acetyl-D-glucosamine:undecaprenyl-phosphate N-acetyl-D-glucosamine phosphotransferase (EC 2.7.8.33), no gene assigned.
Subsystem: enterobacterial common antigen biosynthesis

- NAD + CoA + 3MOP => NADH + CO2 + 2-Methylbutyryl-CoA in the cytosol. (S)-3-methyl-2-oxopentanoate:NAD+ 2-oxidoreductase (CoA-methylbutanoylating) (EC 1.2.1.-, 1.2.1.25), no gene assigned.
Subsystem: L-isoleucine degradation I

- S-Adenosyl-homocysteine + H+ + BET => S-Adenosyl-L-methionine + Dimethylglycine in the cytosol. S-adenosyl-L-methionine:N,N-dimethylglycine N-methyltransferase (EC 2.1.1.-, 2.1.1.157, 2.1.1.161), no gene assigned.
- S-Adenosyl-homocysteine + H+ + Dimethylglycine => S-Adenosyl-L-methionine + Sarcosine in the cytosol. S-adenosyl-L-methionine:sarcosine N-methyltransferase (EC 2.1.1.-, 2.1.1.156, 2.1.1.157), no gene assigned.
Subsystem: glycine betaine biosynthesis IV (from glycine)

- NAD + CoA + 4MOP => NADH + CO2 + Isovaleryl-CoA in the cytosol. 4-methyl-2-oxopentanoate:NAD+ oxidoreductase (CoA-mehtylpropanoylating) (EC 1.2.1.25), no gene assigned.
Subsystem: L-leucine degradation I

- H2O + NADP + CO2 + Quinol => NADPH + O2 + 2 H+ + 4-Hydroxybenzoate in the cytosol. 4-hydroxybenzoate,NADPH:oxygen oxidoreductase (1-hydroxylating, decarboxylating) (EC 1.14.13.64), no gene assigned.
Subsystem: Benzoate degradation

- CoA + CO2 + Acetoacetyl-ACP => Acetyl-CoA + Malonyl-acyl-carrierprotein- in the cytosol. FabH (EC 2.3.1.180), no gene assigned.
- ocdca + ACP => H2O + Octadecanoyl-ACP in the cytosol. fatty-acyl-ACP hydrolase (EC 3.1.2.14), no gene assigned.
Subsystem: Fatty acid biosynthesis